2014_08_09_imbalanced_rxns (marichards/methanococcus), a genome-scale metabolic model of an organism or community that the file does not name: subsystems with one or two reactions
The model file names no subsystems; reactions are grouped by the subsystem or pathway that their identifiers have in BiGG, VMH, KEGG or MetaCyc, so a group may be only a fragment of its pathway.

- H + 4-Carboxymuconolactone → 3-oxoadipate-enol-lactone + CO2 in the cytosol. 4-Carboxymuconolactone carboxy-lyase (EC 4.1.1.44), encoded by mmp0807 or mmp0486.
Subsystem: Benzoate degradation

- L-Lysine ⇌ L-beta-Lysine in the cytosol. L-Lysine 2,3-aminomutase (EC 5.4.3.2), encoded by mmp0861.
- 2-Oxo-6-aminocaproate → H + H2O + delta1-Piperideine-2-carboxylate in the cytosol. 6-Amino-2-oxohexanoate cyclation, no gene assigned.
Subsystem: Lysine degradation

- H2O + ATP + Selenide ⇌ 2 H + Phosphate + AMP + Selenophosphate in the cytosol. ATP:selenide, water phosphotransferase (EC 2.7.9.3), encoded by mmp1723.
Subsystem: Selenocompound metabolism

- H2O + GTP → H + Formate + 7_8-Dihydroneopterin_3'-triphosphate in the cytosol. GTP 7,8-8,9-dihydrolase (EC 3.5.4.16), encoded by mmp0034.
- H + Farnesylfarnesylgeraniol + 1-4-Dihydroxy-2-naphthoate → CO2 + PPi + 2-Demethylmenaquinol_8 in the cytosol. 1,4-dihydroxy-2-naphthoate octaprenyltransferase (EC 2.5.1.74), no gene assigned.
Subsystem: superpathway of chorismate metabolism

- L-Alanine ⇌ D-Alanine in the cytosol. L-Alanine racemase (EC 5.1.1.1), encoded by mmp1512.
- ATP + 2 D-Alanine → H + Phosphate + ADP + Ala-Ala in the cytosol. D-AlanineD-Alanine ligase (ADP-forming) (EC 6.3.2.4), no gene assigned.
Subsystem: D-Alanine metabolism

- NAD + Glycerol ⇌ H + NADH + D-Glyceraldehyde in the cytosol. Glycerol:NAD+ oxidoreductase (EC 1.1.1.-, 1.1.1.1, 1.1.1.21), encoded by mmp0802.
- ATP + Glycerol → ADP + Glycerol-3-phosphate in the cytosol. ATP:glycerol 3-phosphotransferase (EC 2.7.1.30), no gene assigned.
Subsystem: Glycerolipid metabolism

- H + CoA + ATP + Acetoacetate → PPi + AMP + Acetoacetyl-CoA in the cytosol. Acetoacetate:CoA ligase (AMP-forming) (EC 6.2.1.16), encoded by mmp0566.
Subsystem: Butanoate metabolism

- Formate + NAD → CO2 + NADH in the cytosol. Formate F420 oxidoreductase (EC 1.17.1.9, 1.2.1.2), encoded by (mmp0138 and mmp0139) or (mmp1297 and mmp1298).
- Tartrate → H2O + Oxaloacetate in the cytosol. R-Tartrate hydro-lyase (EC 4.2.1.32), encoded by mmp1548 or mmp0130.
Subsystem: Glyoxylate and dicarboxylate metabolism

- H2O + ATP + Pyruvate → H + Phosphate + Phosphoenolpyruvate + AMP in the cytosol. ATP:pyruvate,water phosphotransferase (EC 2.7.9.2), encoded by mmp1094.
- CoA + Pyruvate → Acetyl-CoA + Formate in the cytosol. Acetyl-CoA:formate C-acetyltransferase (EC 2.3.1.54), encoded by mmp0580.
Subsystem: Pyruvate metabolism

- D-fructose-6-phosphate + Glyceraldehyde3-phosphate ⇌ D-Xylulose5-phosphate + D-Erythrose4-phosphate in the cytosol. D-Fructose 6-phosphate:D-glyceraldehyde-3-phosphate glycolaldehyde (EC 2.2.1.1), encoded by mmp1113 or mmp1115.
Subsystem: Carbon fixation in photosynthetic organisms

- H + CoA + ATP + Octadecanoate (n-C18:0) → PPi + AMP + Stearyl CoA n C180CoA C39H66N7O17P3S in the cytosol. fatty-acid--CoA ligase (octadecanoate) (EC 6.2.1.3), encoded by mmp0566.
- H + CoA + ATP + Myristic_acid → PPi + AMP + Myristoyl-CoA in the cytosol. fatty-acid--CoA ligase (tetradecanoate) (EC 6.2.1.3), encoded by mmp0566.
Subsystem: long-chain fatty acid activation

- UTP + Glucose-1-phosphate ⇌ PPi + UDP-glucose in the cytosol. UTP:alpha-D-glucose-1-phosphate uridylyltransferase (EC 2.7.7.9), encoded by mmp1091.
- H2O + 2 NAD + UDP-glucose ⇌ 3 H + 2 NADH + UDPglucuronate in the cytosol. UDPglucose:NAD+ oxidoreductase (EC 1.1.1.22), encoded by mmp0706.
Subsystem: Pentose and glucuronate interconversions

- Formate + ATP + GAR → H + Phosphate + ADP + N-Formyl-GAR in the cytosol. glycinamide ribonucleotide transformylase (EC 2.1.2.-), encoded by mmp0123.
Subsystem: superpathway of purine nucleotides de novo biosynthesis II

- Ubiquinone-8 + S-Dihydroorotate → Ubiquinol-8 + Orotate in the cytosol. dihydoorotic acid dehydrogenase (quinone8) (EC 1.3.3.1, 1.3.5.2), encoded by mmp0439 and mmp0919.
Subsystem: superpathway of histidine, purine, and pyrimidine biosynthesis

- L-Fuculose1-phosphate ⇌ Glycerone-phosphate + L-Lactaldehyde in the cytosol. L-Fuculose-1-phosphate lactaldehyde-lyase (EC 4.1.2.17), encoded by mmp1187.
- D-mannose-6-phosphate ⇌ D-Mannose1-phosphate in the cytosol. D-Mannose 6-phosphate 1,6-phosphomutase (EC 5.4.2.8), encoded by mmp1372 or mmp1077.
Subsystem: Fructose and mannose metabolism

- H + CoA + ATP + Palmitate → PPi + AMP + Palmitoyl-CoA in the cytosol. Palmitate:CoA ligase (AMP-forming) (EC 6.2.1.3), encoded by mmp0566.
- CO2 + CoA + Acetoacetyl-ACP → H + Acetyl-CoA + Malonyl-acyl-carrierprotein- in the cytosol. beta-ketoacyl-ACP synthase (2) (EC 2.3.1.180), encoded by mmp1211.
Subsystem: Fatty acid biosynthesis

- Acetyl-CoA + H2O + Acetoacetyl-CoA → H + CoA + HMG-CoA in the cytosol. (S)-3-Hydroxy-3-methylglutaryl-CoA acetoacetyl-CoA-lyase (EC 2.3.3.10, 4.1.3.5), encoded by mmp1211.
Subsystem: Synthesis and degradation of ketone bodies

- UDP-glucose ⇌ UDP-galactose in the cytosol. UDPglucose 4-epimerase (EC 5.1.3.2), encoded by mmp1090.
Subsystem: Galactose metabolism

- 2-Oxoglutarate + L-Phenylalanine ⇌ L-Glutamate + Phenylpyruvate in the cytosol. L-Phenylalanine:2-oxoglutarate aminotransferase (EC 2.6.1.1, 2.6.1.5, 2.6.1.57), encoded by mmp1072 or (mmp1216 and mmp1527).
- CoA + NAD + Acetaldehyde ⇌ H + Acetyl-CoA + NADH in the cytosol. acetaldehyde:NAD+ oxidoreductase (CoA-acetylating) (EC 1.2.1.10), encoded by mmp1423.
Subsystem: Phenylalanine metabolism

- 2-Oxoglutarate + dTDP-4-amino-4_6-dideoxy-D-glucose ⇌ L-Glutamate + dTDP-4-oxo-6-deoxy-D-glucose in the cytosol. dTDP-4-amino-4,6-dideoxy-D-glucose:2-oxoglutarate aminotransferase (EC 2.6.1.33), encoded by mmp0351.
Subsystem: Polyketide sugar unit biosynthesis

- Succinate + Ubiquinone-8 ⇌ Fumarate + Ubiquinol-8 in the cytosol. succinate dehydrogenase (irreversible) (EC 1.3.5.1, 1.3.99.1), encoded by (mmp1277 and mmp1067) or mmp1277.
Subsystem: aerobic respiration I (cytochrome c)

- UDP-N-acetylglucosamine + Undecaprenylphosphate ⇌ UMP + Undecaprenyl_diphospho_N-acetyl-glucosamine in the cytosol. UDP-N-acetylglucosamine:undecaprenylphosphate N-acetylglucosamine -1-phosphate transferase (EC 2.7.8.33), encoded by mmp1423.
Subsystem: enterobacterial common antigen biosynthesis

- Isopentenyldiphosphate + Farnesyldiphosphate → PPi + trans_trans_cis-Geranylgeranyl_diphosphate in the cytosol. Farnesyl diphosphate:Isopentenyl diphosphate farnesyl transferase (EC 2.5.1.-), encoded by mmp1345.
Subsystem: rubber biosynthesis

- Fumarate + FADH2 → Succinate + FAD in the cytosol. Succinate:(acceptor) oxidoreductase (EC 1.3.99.1), encoded by mmp1277 and mmp1067.
Subsystem: Carbon fixation pathways in prokaryotes

- H2O + PPi → 2 H + 2 Phosphate in the cytosol. Pyrophosphate phosphohydrolase (EC 3.6.1.1), encoded by mmp0219.
Subsystem: (aminomethyl)phosphonate degradation

- CO2 + Aminoacetone ⇌ H + L-2-Amino-acetoacetate in the cytosol. L-2-amino-3-oxobutanoate decarboxylation (spontaneous), no gene assigned.
Subsystem: aminopropanol phosphate biosynthesis II

- 2-Aminoadipate_6-semialdehyde → H + H2O + delta1-Piperideine-6-L-carboxylate in the cytosol. 2-Aminoadipate 6-semialdehyde (EC 1.4.1.18), no gene assigned.
Subsystem: Tropane, piperidine and pyridine alkaloid biosynthesis

- 4 H + Sulfite + 3 NADPH → 3 H2O + 3 NADP + H2S in the cytosol. hydrogen-sulfide:NADP+ oxidoreductase (EC 1.8.1.2, 1.8.2.2), encoded by mmp0078.
Subsystem: Sulfur metabolism

- H + ATP + Octadecanoate (n-C18:0) + ACP → PPi + AMP + Octadecanoyl-ACP in the cytosol. acyl-[acyl-carrier-protein] synthetase  (n-C18:0) (EC 6.2.1.20), no gene assigned.
Subsystem: heptadecane biosynthesis

- L-Aspartate4-semialdehyde + Pyruvate → H + 2 H2O + Dihydrodipicolinate in the cytosol. L-Aspartate-4-semialdehyde hydro-lyase (adding pyruvate and (EC 4.2.1.52), encoded by mmp0576.
Subsystem: L-lysine biosynthesis I

- CoA + NAD + 3MOP → CO2 + NADH + 2-Methylbutyryl-CoA in the cytosol. (S)-3-methyl-2-oxopentanoate:NAD+ 2-oxidoreductase (EC 1.2.1.-, 1.2.1.25), encoded by mmp1259.
Subsystem: L-isoleucine degradation I

- CoA + NAD + 4MOP → CO2 + NADH + Isovaleryl-CoA in the cytosol. 4-Methyl-2-oxopentanoate:NAD+ oxidoreductase (EC 1.2.1.25), no gene assigned.
Subsystem: L-leucine degradation I

- ADP-L-glycero-D-manno-heptose + kdo2-lipid_a → ADP + heptosyl-kdo2-lipidA in the cytosol. heptosyltransferase I (LPS core synthesis) (EC 2.4.-.-), no gene assigned.
- ADP-L-glycero-D-manno-heptose + heptosyl-kdo2-lipidA → ADP + heptosyl-heptosyl-kdo2-lipidA in the cytosol. heptosyltransferase II (LPS core synthesis) (EC 2.-.-.-), no gene assigned.
Subsystem: Lipid A-core biosynthesis (E. coli K-12)

- 2-Oxoglutarate + O2 + Taurine → CO2 + Sulfite + Succinate + Aminoacetaldehyde in the cytosol. Taurine, 2-oxoglutarate:O2 oxidoreductase (sulfite-forming) (EC 1.14.11.17), no gene assigned.
- ADP + Acetylphosphate → H + Acetate + ATP in the cytosol. ATP:acetate phosphotransferase (EC 2.7.2.1, 2.7.2.15), no gene assigned.
Subsystem: Taurine and hypotaurine metabolism

- H + NADH + Glycerone-phosphate → NAD + Glycerol-3-phosphate in the cytosol. sn-Glycerol-3-phosphate:NAD+ 2-oxidoreductase (EC 1.1.1.8, 1.1.1.94), no gene assigned.
Subsystem: Glycerophospholipid metabolism

- D-Ribulose5-phosphate → D-Arabinose5-phosphate in the cytosol. D-Arabinose-5-phosphate ketol-isomerase (EC 5.3.1.13), encoded by mmp1016.
Subsystem: superpathway of (Kdo)2-lipid A biosynthesis

- H + L-Aspartate → CO2 + beta-Alanine in the cytosol. L-Aspartate 1-carboxy-lyase (EC 4.1.1.11, 4.1.1.15), no gene assigned.
- ATP + Pantoate + beta-Alanine → PPi + AMP + PAN in the cytosol. (R)-Pantoate:beta-alanine ligase (AMP-forming) (EC 6.3.2.1), encoded by mmp0087.
Subsystem: beta-Alanine metabolism

- Isopentenyldiphosphate + Geranylgeranyl_diphosphate → PPi + All trans Pentaprenyl diphosphate C25H41O7P2 in the cytosol. GGTT (EC 2.5.1.81), encoded by mmp0045.
Subsystem: ophiobolin F biosynthesis

- 2 Acetyl-CoA → CoA + Acetoacetyl-CoA in the cytosol. Acetyl-CoA:acetyl-CoA C-acetyltransferase (EC 2.3.1.9), encoded by mmp1212.
Subsystem: Fatty Acid Degradation

- 0.246697 L-Arginine + 0.00309647 CoA + 0.127801 L-Methionine + 35.5403 H2O + 0.427934 L-Alanine + 0.211073 L-Threonine + 0.00309647 NADP + 0.00309647 Mg + 0.00309647 Menaquinone_8 + 0.00309647 NAD + 0.00309647 Riboflavin + 40.1102 ATP + 0.200831 L-Aspartate + 0.50987 Glycine + 0.285438 L-Lysine + 0.179456 L-Serine + 0.00309647 Siroheme + 0.00309647 Fe2 + 0.0841036 CTP + 0.135407 GTP + 0.00309647 Putrescine + 0.00309647 Spermidine + 0.219088 L-Glutamate + 0.219088 L-Glutamine + 0.0214393 dATP + 0.0761465 L-Cysteine + 0.0214393 TTP + 0.375389 L-Leucine + 0.00309647 K + 0.00309647 S-Adenosyl-L-methionine + Protein_biosynthesis + 0.0908319 UTP + 0.120677 L-Tyrosine + DNA_replication + 0.00309647 Co2 + 0.200831 L-Asparagine + 0.00309647 FAD + 0.00309647 Ubiquinone-8 + 0.0250106 Bactoprenyl_diphosphate + 0.0472019 L-Tryptophan + 0.0106076 dCTP + 0.00309647 Pyridoxal_phosphate + 0.184355 L-Proline + 0.00309647 TPP + RNA_transcription + 0.241799 L-Isoleucine + 0.154519 L-Phenylalanine + 0.0106076 dGTP + 0.0792636 L-Histidine + 0.00309647 Cl- + 0.352233 L-Valine + 0.00309647 Sulfate + 0.00309647 2-Demethylmenaquinone_8 + 0.00309647 fe3 + 0.0250106 Peptidoglycan_polymer_n_subunits + 0.010648 Isoheptadecanoylcardiolipin_B._subtilis + 0.010648 Stearoylcardiolipin_B._subtilis + 0.010648 Diisoheptadecanoylphosphatidylethanolamine + 0.010648 Diisoheptadecanoylphosphatidylglycerol + 0.00309647 GSH + 0.010648 Dianteisoheptadecanoylphosphatidylethanolamine + 0.00309647 Ca2 + 0.010648 Dianteisoheptadecanoylphosphatidylglycerol + 0.00309647 5-Methyltetrahydrofolate + 0.00309647 Tetrahydrofolate + 0.0250106 core_oligosaccharide_lipid_A + 0.010648 Phosphatidylglycerol_dioctadecanoyl + 0.00309647 Calomide + 0.010648 Anteisoheptadecanoylcardiolipin_B._subtilis + 0.00309647 ACP + 0.010648 phosphatidylethanolamine_dioctadecanoyl + 0.00309647 10-Formyltetrahydrofolate + 0.00309647 Heme → 40 H + 39.9969 Phosphate + 40 ADP + 0.484612 PPi + 0.00309647 Dimethylbenzimidazole + 0.00309647 apo-ACP + Biomass + 0.0250106 Peptidoglycan_polymer_n-1_subunits + 0.00309647 Cobinamide in the cytosol. GramNegativeBiomass auto biomass, no gene assigned.
Subsystem: Exchange

- Phosphate [cytosol] + ADP [cytosol] + 4 H [extracellular space] → 3 H [cytosol] + H2O [cytosol] + ATP [cytosol]. ATP synthase (four protons for one ATP) (periplasm) (EC 3.6.3.14, 7.1.2.2), encoded by mmp1038 and mmp1039 and mmp1040 and mmp1041 and mmp1042 and mmp1043 and mmp1044 and mmp1045 and mmp1046.
Subsystem: ATP biosynthesis

- ADP + (2R,3S,4R,5R)-2,3,4,5,6-pentahydroxyhexanal ⇌ D-glucose-6-phosphate + AMP in the cytosol. ADP:D-glucose 6-phosphotransferase (EC 2.7.1.147), encoded by mmp1296.
Subsystem: glycolysis V (Pyrococcus)

- L-Cysteine + sulfoacetaldehyde ⇌ H2O + 2-(sulfomethyl)thiazolidine-4-carboxylate in the cytosol. sulfomethyl thiazolidine synthase, no gene assigned.
- H2O + sulfoethylcysteine ⇌ NH3 + CoM + Pyruvate in the cytosol. coenzyme M synthase, no gene assigned.
Subsystem: coenzyme M biosynthesis I

- H + Formate → CO2 + H2 in the cytosol. Formate-hydrogen lyase, encoded by mmp1298.
Subsystem: mixed acid fermentation

- H + NADPH + 2-Aceto-2-hydroxybutanoate ⇌ NADP + 2_3-Dihydroxy-3-methylvalerate in the cytosol. ketol-acid reductoisomerase (2-Acetolactate) (EC 1.1.1.86), encoded by mmp0654.
Subsystem: superpathway of branched chain amino acid biosynthesis